AGORA2 Salmonella enterica subsp enterica serovar Newport str CVM 35188: Methane metabolism
Organism: Salmonella enterica subsp enterica serovar Newport str CVM 35188
5 reactions and 5 genes.

1. 6-phospho-3-hexuloisomerase, EC 5.3.1.27
   D-arabino-6-Phospho-hex-3-ulose <=> D-Fructose 6-phosphate  (cytosol)
   Genes: WP_001149561.1 or SEEN188_RS44635

2. alpha,beta-Dihydroxyethyl-TPP:formaldehyde glycolaldehydetransferase
   alpha,beta-Dihydroxyethyl-ThDP + formaldehyde <=> glycerone + H+ + Thiamine diphosphate  (cytosol)
   Genes: WP_000006777.1

3. D-Xylulose-5-phosphate:formaldehyde glycolaldehydetransferase
   formaldehyde + D-xylulose 5-phosphate(2-) <=> glycerone + Glyceraldehyde 3-phosphate  (cytosol)
   Genes: WP_000006777.1

4. formaldehyde dehydrogenase, EC 1.1.1, 1.1.1.284
   hydroxymethylglutathione + NAD+ <=> S-formylglutathionate(1-) + H+ + NADH  (cytosol)
   Genes: SEEN188_RS37065

5. S-(hydroxymethyl)glutathione:NADP+ oxidoreductase, EC 1.1.1.284
   S-(hydroxymethyl)glutathione(1-) + NADP+ <=> S-formylglutathionate(1-) + H+ + NADPH  (cytosol)
   Genes: WP_000646109.1 or SEEN188_RS37065